Biotin metabolism in Selenomonadaceae bacterium UBA2829
Subsystem of 1953021.0 (lanl/friendlyNets), a genome-scale metabolic model of Selenomonadaceae bacterium UBA2829. It holds 6 reactions and 1 gene.
The model file names no subsystems; reactions are grouped by the subsystem or pathway that their identifiers have in BiGG, VMH, KEGG or MetaCyc, so a group may be only a fragment of its pathway.

- BIOT + ATP -> PPi + Biotinyl-5-AMP in the cytosol. Biotin:CoA ligase (AMP-forming) (EC 6.2.1.11, 6.3.4.10, 6.3.4.11), encoded by MCR5833932.1.
- Biotinyl-5-AMP + Apo-[carboxylase] <-> AMP + H+ + Holo-[carboxylase] in the cytosol. Biotinyl-5'-AMP:apo-[carboxylase] ligase (AMP-forming) (EC 6.3.4.10, 6.3.4.11, 6.3.4.15), encoded by MCR5833932.1.
- O-[S-(6-methoxycarbonylhexanoyl)pantetheine-4'-phosphoryl]-L-serine(1-) residue + H2O -> Methanol + 7-Hydroxy-7-oxoheptanoyl-[acyl-carrier protein] in the cytosol. pimelyl-[acyl-carrier protein] methyl ester hydrolase (EC 3.1.1.85), no gene assigned.
- L-Alanine + H+ + 7-Hydroxy-7-oxoheptanoyl-[acyl-carrier protein] -> CO2 + 8-Amino-7-oxononanoate + ACP in the cytosol. RXN-11484 (EC 2.3.1.47), no gene assigned.
- 8-Amino-7-oxononanoate + S-Adenosyl-L-methionine -> 7-8-Diaminononanoate + S-Adenosyl-4-methylthio-2-oxobutanoate in the cytosol. S-Adenosyl-L-methionine:8-amino-7-oxononanoate aminotransferase (EC 2.6.1.62), no gene assigned.
- ATP + CO2 + 7-8-Diaminononanoate -> ADP + Phosphate + 3 H+ + Dethiobiotin in the cytosol. 7,8-Diaminononanoate:carbon-dioxide cyclo-ligase (EC 6.3.3.3), no gene assigned.